ZS_bin_9_pep (JianfengLiu1/Biohydrogen_GEMs_iMeta): Folate Metabolism
Organism: an organism or community that the file does not name
10 reactions and 9 genes.
The model file names no subsystems; reactions are grouped by the subsystem or pathway that their identifiers have in BiGG, VMH, KEGG or MetaCyc, so a group may be only a fragment of its pathway.

1. Alkaline phosphatase  Dihydroneopterin (AKP1), EC 3.1.3.1
   2-Amino-4-hydroxy-6-(erythro-1,2,3-trihydroxypropyl)dihydropteridine triphosphate + 3 H2O → Dihydroneopterin + 2 H+ + 3 Phosphate  (cytosol)
   Genes: ZS_bin_9_GM000347
   KEGG R04620; MetaNetX MNXR139295

2. Folate reductase (FOLR2), EC 1.5.1.3
   Folate + NADPH + H+ → 7,8-Dihydrofolate + NADP+  (cytosol)
   Genes: ZS_bin_9_GM001535
   Rhea 31103, 31104; KEGG R02236; MetaNetX MNXR97400

3. Formimidoyltransferase cyclodeaminase reversible (FTCD), EC 4.3.1.4
   5-Formiminotetrahydrofolate + 2 H+ → 5,10-Methenyltetrahydrofolate + Ammonium  (cytosol)
   Genes: ZS_bin_9_GM000610
   Rhea 22736, 22737; KEGG R02302; MetaNetX MNXR99667

4. Methenyltetrahydrofolate cyclohydrolase (MTHFC), EC 1.5.1.15, 3.5.4.9
   H2O + 5,10-Methenyltetrahydrofolate ⇌ 10-Formyltetrahydrofolate + H+  (cytosol)
   Genes: ZS_bin_9_GM000611
   Rhea 23700, 23701; KEGG R01655; MetaNetX MNXR101748

5. Methylenetetrahydrofolate dehydrogenase (NADP) (MTHFD), EC 1.5.1.5
   5,10-Methylenetetrahydrofolate + NADP+ ⇌ 5,10-Methenyltetrahydrofolate + NADPH  (cytosol)
   Genes: ZS_bin_9_GM000611
   Rhea 22812, 22813; KEGG R01220; MetaNetX MNXR101749

6. Tetrahydrofolate aminomethyltransferase (THFAT), EC 2.1.2.10
   H2O + 5,10-Methenyltetrahydrofolate → 5-Formyltetrahydrofolate + H+  (cytosol)
   Genes: ZS_bin_9_GM001071
   Rhea 34767, 34768; KEGG R02300; MetaNetX MNXR99614

7. Aminomethyltransferase (FOMETRi), EC 2.1.2.10
   5-Formyltetrahydrofolate + H+ → H2O + 5,10-Methenyltetrahydrofolate  (cytosol)
   Rhea 34767, 34768; KEGG R02300; MetaNetX MNXR99614

8. Glycine Cleavage System (GLYCL), EC 1.4.4.2, 1.8.1.4, 2.1.2.10
   Glycine + NAD+ + 5,6,7,8-Tetrahydrofolate → CO2 + 5,10-Methylenetetrahydrofolate + NADH + Ammonium  (cytosol)
   Genes: ZS_bin_9_GM000239 or (ZS_bin_9_GM001640 and ZS_bin_9_GM001660)
   Rhea 27758, 27759; KEGG R01221; MetaNetX MNXR100330

9. 5,10-methylenetetrahydrofolate reductase (NADH) (MTHFR2), EC 1.5.1.20
   2 H+ + 5,10-Methylenetetrahydrofolate + NADH → 5-Methyltetrahydrofolate + NAD+  (cytosol)
   Genes: ZS_bin_9_GM000718
   Rhea 19821, 19822; KEGG R07168; MetaNetX MNXR101751

10. 5 10 methylenetetrahydrofolatereductase  NADPH (MTHFR3), EC 1.5.1.20
   2 H+ + 5,10-Methylenetetrahydrofolate + NADPH → 5-Methyltetrahydrofolate + NADP+  (cytosol)
   Genes: ZS_bin_9_GM000718
   Rhea 19817, 19818; KEGG R01224; MetaNetX MNXR101752

Genes: ZS_bin_9_GM000347, ZS_bin_9_GM001535, ZS_bin_9_GM000610, ZS_bin_9_GM000239, ZS_bin_9_GM001640, ZS_bin_9_GM001660, ZS_bin_9_GM000611, ZS_bin_9_GM000718, ZS_bin_9_GM001071